One subsystem of 939 (emmaatlls/git_repository_emma), a genome-scale metabolic model of an organism or community that the file does not name: 113 reactions and 97 genes.
The model file names no subsystems; reactions are grouped by the subsystem or pathway that their identifiers have in BiGG, VMH, KEGG or MetaCyc, so a group may be only a fragment of its pathway.

reaction | equation | compartment | EC | gene rule | PMID
2',3'-cyclic-nucleotide phosphodiesterase (UMP) (periplasm) | 2',3'-Cyclic UMP + H2O → 3 UMP + H+ | periplasm | 3.1.4.16 | GFFONJ_02871 | -
3'-nucleotidase (UMP) (periplasm) | 3 UMP + H2O → Phosphate + Uridine | periplasm | 3.1.3.6 | GFFONJ_02871 | -
2',3'-cyclic-nucleotide phosphodiesterase (CMP) (periplasm) | 2',3'-Cyclic CMP + H2O → 3 CMP + H+ | periplasm | 3.1.4.16 | GFFONJ_02871 | -
3'-nucleotidase (CMP) (periplasm) | 3 CMP + H2O → Cytidine + Phosphate | periplasm | 3.1.3.6 | GFFONJ_02871 | -
2',3'-cyclic-nucleotide phosphodiesterase (AMP) (periplasm) | 2',3'-Cyclic AMP + H2O → 3 AMP + H+ | periplasm | 3.1.4.16 | GFFONJ_02871 | -
3'-nucleotidase (AMP) (periplasm) | 3 AMP + H2O → Adenosine + Phosphate | periplasm | 3.1.3.6 | GFFONJ_02871 | -
2',3'-cyclic-nucleotide phosphodiesterase (GMP) (periplasm) | 2',3'-Cyclic GMP + H2O → Guanosine 3 phosphate + H+ | periplasm | 3.1.4.16 | GFFONJ_02871 | -
3'-nucleotidase (GMP) (periplasm) | Guanosine 3 phosphate + H2O → Guanosine + Phosphate | periplasm | 3.1.3.6 | GFFONJ_02871 | -
Adenylate kinase | AMP + ATP ⇌ 2 ADP | cytosol | 2.7.4.3 | GFFONJ_03686 | -
Adentylate kinase (GTP) | AMP + GTP ⇌ ADP + GDP | cytosol | 2.7.4.10, 2.7.4.4 | GFFONJ_03686 | -
Adenylate cyclase | ATP → CAMP + Diphosphate | cytosol | 4.6.1.1 | GFFONJ_01039 or GFFONJ_02110 or GFFONJ_02319 or GFFONJ_03988 | -
3',5'-cyclic-nucleotide phosphodiesterase | CAMP + H2O → AMP + H+ | cytosol | 3.1.4.17, 3.1.4.53 | GFFONJ_00162 or GFFONJ_00555 or GFFONJ_01731 | -
ADPribose diphosphatase | ADPribose + H2O → AMP + 2 H+ + Alpha-D-Ribose 5-phosphate | cytosol | 3.6.1.13 | GFFONJ_00182 or GFFONJ_02736 | -
AMP nucleosidase | AMP + H2O → Adenine + Alpha-D-Ribose 5-phosphate | cytosol | 3.2.2.4 | GFFONJ_03591 | -
Adenine deaminase | Adenine + H2O + H+ → Hypoxanthine + Ammonium | cytosol | 3.5.4.2 | GFFONJ_02725 or GFFONJ_03979 | -
Hypoxanthine dehydrogenase | H2O + Hypoxanthine + NAD+ → H+ + NADH + Xanthine | cytosol | 1.17.1.4 | GFFONJ_02713 and GFFONJ_02714 | -
Purine-nucleoside phosphorylase (Xanthosine) | Phosphate + Xanthosine ⇌ Alpha-D-Ribose 1-phosphate + Xanthine | cytosol | 2.4.2.-, 2.4.2.1 | GFFONJ_00526 or GFFONJ_01345 | -
Purine-nucleoside phosphorylase (Adenosine) | Adenosine + Phosphate ⇌ Adenine + Alpha-D-Ribose 1-phosphate | cytosol | 2.4.2.1 | GFFONJ_00526 or GFFONJ_01345 | -
Adenine phosphoribosyltransferase | Adenine + 5-Phospho-alpha-D-ribose 1-diphosphate → AMP + Diphosphate | cytosol | 2.4.2.7, 2.4.2.8 | GFFONJ_01506 or GFFONJ_01652 or GFFONJ_02749 | -
Purine-nucleoside phosphorylase (Deoxyadenosine) | Deoxyadenosine + Phosphate ⇌ 2-Deoxy-D-ribose 1-phosphate + Adenine | cytosol | 2.4.2.1 | GFFONJ_00526 or GFFONJ_01345 | -
Deoxyuridine phosphorylase | Deoxyuridine + Phosphate ⇌ 2-Deoxy-D-ribose 1-phosphate + Uracil | cytosol | 2.4.2.1, 2.4.2.2, 2.4.2.3, 2.4.2.4 | GFFONJ_00523 or GFFONJ_00526 or GFFONJ_01345 | -
Purine-nucleoside phosphorylase (Deoxyguanosine) | Deoxyguanosine + Phosphate ⇌ 2-Deoxy-D-ribose 1-phosphate + Guanine | cytosol | 2.4.2.1, 2.4.2.4 | GFFONJ_00526 or GFFONJ_01345 | -
Purine-nucleoside phosphorylase (Deoxyinosine) | Deoxyinosine + Phosphate ⇌ 2-Deoxy-D-ribose 1-phosphate + Hypoxanthine | cytosol | 2.4.2.1, 2.4.2.4 | GFFONJ_00526 or GFFONJ_01345 | -
Thymidine phosphorylase | Phosphate + Thymidine ⇌ 2-Deoxy-D-ribose 1-phosphate + Thymine | cytosol | 2.4.2.2, 2.4.2.4 | GFFONJ_00523 | -
Hypoxanthine phosphoribosyltransferase (Hypoxanthine) | Hypoxanthine + 5-Phospho-alpha-D-ribose 1-diphosphate → IMP + Diphosphate | cytosol | 2.4.2.8 | GFFONJ_01652 or GFFONJ_03224 | -
Purine-nucleoside phosphorylase (Inosine) | Inosine + Phosphate ⇌ Hypoxanthine + Alpha-D-Ribose 1-phosphate | cytosol | 2.4.2.1, 2.4.2.15 | GFFONJ_00526 or GFFONJ_01345 | -
Purine-nucleoside phosphorylase (Guanosine) | Guanosine + Phosphate ⇌ Guanine + Alpha-D-Ribose 1-phosphate | cytosol | 2.4.2.1, 2.4.2.15 | GFFONJ_00526 or GFFONJ_01345 | -
Guanine deaminase | Guanine + H2O + H+ → Ammonium + Xanthine | cytosol | 3.5.4.3 | GFFONJ_00593 or GFFONJ_02434 or GFFONJ_02721 | -
Xanthine dehydrogenase | H2O + NAD+ + Xanthine → H+ + NADH + Urate | cytosol | 1.17.1.4 | GFFONJ_02600 or (GFFONJ_02713 and GFFONJ_02714) | -
Xanthine phosphoribosyltransferase | 5-Phospho-alpha-D-ribose 1-diphosphate + Xanthine → Diphosphate + Xanthosine 5'-phosphate | cytosol | 2.4.2.22, 2.4.2.8 | GFFONJ_01652 or GFFONJ_03224 | -
5'-nucleotidase (XMP) | H2O + Xanthosine 5'-phosphate → Phosphate + Xanthosine | cytosol | 3.1.3.5 | GFFONJ_02871 | -
Xanthosine hydrolase | H2O + Xanthosine → D-Ribose + Xanthine | cytosol | 3.2.2.1 | GFFONJ_02913 or GFFONJ_02937 or GFFONJ_04067 | -
Guanine phosphoribosyltransferase | Guanine + 5-Phospho-alpha-D-ribose 1-diphosphate → GMP + Diphosphate | cytosol | 2.4.2.22, 2.4.2.7, 2.4.2.8 | GFFONJ_01652 or GFFONJ_03224 | -
Guanylate kinase (GMP:ATP) | ATP + GMP ⇌ ADP + GDP | cytosol | 2.7.4.8 | GFFONJ_04117 | -
5'-nucleotidase (GMP) | GMP + H2O → Guanosine + Phosphate | cytosol | 3.1.3.5 | GFFONJ_02871 | -
Dihydrouracil dehydrogenase (NAD) | 5,6-dihydrouracil + NAD+ ⇌ H+ + NADH + Uracil | cytosol | 1.3.1.1 | - | -
Pyrimidine oxygenase | H+ + NADH + O2 + Uracil → NAD+ + Ureidoacrylate peracid | cytosol | - | GFFONJ_00005 or GFFONJ_01788 | -
Peroxyureidoacrylate hydrolase | H2O + Ureidoacrylate peracid → Carbamate + H+ + Peroxyaminoacrylate | cytosol | 3.5.1.110 | GFFONJ_03947 | -
Carbamate deaminase | Carbamate + 2 H+ → CO2 + Ammonium | cytosol | 3.5.1.110, 4.2.1.104 | none (spontaneous) | -
Peroxyaminoacrylate reductase | NADH + Peroxyaminoacrylate → 3-Aminoacrylate + H2O + NAD+ | cytosol | - | GFFONJ_04273 | -
3-aminoacrylate hydrolase | 3-Aminoacrylate + H2O + H+ → Malonate semialdehyde + Ammonium | cytosol | 3.5.1.- | GFFONJ_01624 or GFFONJ_01993 | -
Uracil phosphoribosyltransferase | 5-Phospho-alpha-D-ribose 1-diphosphate + Uracil → Diphosphate + UMP | cytosol | 2.4.2.9 | GFFONJ_00521 or GFFONJ_04069 | -
5'-nucleotidase (UMP) | H2O + UMP → Phosphate + Uridine | cytosol | 3.1.3.5 | GFFONJ_02066 or GFFONJ_02197 or GFFONJ_02871 | -
UMP kinase | ATP + UMP ⇌ ADP + UDP | cytosol | 2.7.4.14, 2.7.4.22, 2.7.4.4 | GFFONJ_01029 or GFFONJ_03522 | -
ATP amine hydrolysis (spontaneous) | ATP + H2O + H+ → ITP + Ammonium | cytosol | 3.5.4.17, 3.5.4.18 | none (spontaneous) | -
Adentylate kinase (ITP) | AMP + ITP ⇌ ADP + IDP | cytosol | - | GFFONJ_03686 | -
Nucleoside-triphosphatase (ITP) | H2O + ITP → H+ + IDP + Phosphate | cytosol | 3.6.1.5 | GFFONJ_02294 | -
Nucleoside triphosphate pyrophosphorylase (itp) | H2O + ITP → H+ + IMP + Diphosphate | cytosol | 3.6.1.-, 3.6.1.8, 3.6.1.9 | GFFONJ_01113 | -
Cytosine deaminase | Cytosine + H2O + H+ → Ammonium + Uracil | cytosol | 3.5.4.1 | GFFONJ_00276 or GFFONJ_04074 | -
Cytidylate kinase (CMP) | ATP + CMP ⇌ ADP + CDP | cytosol | 2.7.4.14, 2.7.4.25 | GFFONJ_01029 | -
Nucleoside-diphosphate kinase (ATP:CDP) | ATP + CDP ⇌ ADP + CTP | cytosol | 2.7.4.6 | GFFONJ_04101 | -
Nucleoside-triphosphatase (CTP) | CTP + H2O → CDP + H+ + Phosphate | cytosol | 3.6.1.15, 3.6.1.5 | GFFONJ_01115 or GFFONJ_02294 | -
Ribonucleoside-diphosphate reductase (CDP) | CDP + Reduced thioredoxin → DCDP + H2O + Oxidized thioredoxin | cytosol | 1.17.4.1 | GFFONJ_00977 or GFFONJ_01043 or GFFONJ_02119 or (GFFONJ_02117 and GFFONJ_02118) | -
Cytidylate kinase (dCMP) | ATP + DCMP ⇌ ADP + DCDP | cytosol | 2.7.4.13, 2.7.4.14, 2.7.4.25 | GFFONJ_01029 | -
Nucleoside-diphosphate kinase (ATP:dCDP) | ATP + DCDP ⇌ ADP + DCTP | cytosol | 2.7.4.6 | GFFONJ_04101 | -
Nucleoside triphosphate pyrophosphorylase (dctp) | DCTP + H2O → DCMP + H+ + Diphosphate | cytosol | 3.6.1.12, 3.6.1.65, 3.6.1.9 | GFFONJ_01474 or GFFONJ_01717 or GFFONJ_03420 | -
5'-nucleotidase (dCMP) | DCMP + H2O → Deoxycytidine + Phosphate | cytosol | 3.1.3.5, 3.1.3.89 | GFFONJ_02871 | -
Deoxycytidine deaminase | Deoxycytidine + H2O + H+ → Deoxyuridine + Ammonium | cytosol | 3.5.4.5 | GFFONJ_00527 or GFFONJ_00601 | -
Deoxyuridine kinase (ATP:Deoxyuridine) | ATP + Deoxyuridine → ADP + DUMP + H+ | cytosol | 2.7.1.145, 2.7.1.21 | GFFONJ_02835 | -
5'-nucleotidase (dUMP) | DUMP + H2O → Deoxyuridine + Phosphate | cytosol | 3.1.3.5, 3.1.3.89 | GFFONJ_02066 or GFFONJ_02871 | -
Thymidylate synthase | DUMP + 5,10-Methylenetetrahydrofolate → 7,8-Dihydrofolate + DTMP | cytosol | 2.1.1.45 | GFFONJ_03045 | -
DTMP kinase | ATP + DTMP ⇌ ADP + DTDP | cytosol | 2.7.4.12, 2.7.4.13, 2.7.4.9 | GFFONJ_03581 | -
Nucleoside-diphosphate kinase (ATP:dTDP) | ATP + DTDP ⇌ ADP + DTTP | cytosol | 2.7.4.6 | GFFONJ_04101 | -
Nucleoside triphosphate pyrophosphorylase (dttp) | DTTP + H2O → DTMP + H+ + Diphosphate | cytosol | 3.6.1.19, 3.6.1.9 | GFFONJ_00431 or GFFONJ_03420 | -
5'-nucleotidase (dTMP) | DTMP + H2O → Phosphate + Thymidine | cytosol | 3.1.3.35, 3.1.3.5, 3.1.3.89 | GFFONJ_02066 or GFFONJ_02871 | -
Thymidine kinase (ATP:thymidine) | ATP + Thymidine → ADP + DTMP + H+ | cytosol | 2.7.1.145, 2.7.1.21 | GFFONJ_02835 | -
RE2954 | DTDP + H+ + Phosphoenolpyruvate → DTTP + Pyruvate | cytosol | - | - | -
Uridylate kinase (dUMP) | ATP + DUMP ⇌ ADP + DUDP | cytosol | 2.7.4.13, 2.7.4.4, 2.7.4.9 | GFFONJ_03522 | -
Nucleoside-diphosphate kinase (ATP:dUDP) | ATP + DUDP ⇌ ADP + DUTP | cytosol | 2.7.4.6 | GFFONJ_04101 | -
DUTP diphosphatase | DUTP + H2O → DUMP + H+ + Diphosphate | cytosol | 3.6.1.-, 3.6.1.23, 3.6.1.9 | GFFONJ_00955 | -
Ribonucleoside-diphosphate reductase (CDP) (glutaredoxin) | CDP + Glutaredoxin (reduced) → DCDP + Glutaredoxin (oxidized) + H2O | cytosol | - | GFFONJ_01507 or GFFONJ_02117 or (GFFONJ_01507 and GFFONJ_02117) or (GFFONJ_02117 and GFFONJ_02118) or (GFFONJ_02117 and GFFONJ_02407) or (GFFONJ_01507 and GFFONJ_02117 and GFFONJ_02118) or (GFFONJ_02117 and GFFONJ_02118 and GFFONJ_02407) or (GFFONJ_02117 and GFFONJ_02118 and GFFONJ_03198) | -
Nucleoside triphosphate pyrophosphorylase (ctp) | CTP + H2O → CMP + H+ + Diphosphate | cytosol | 3.6.1.65, 3.6.1.8, 3.6.1.9 | GFFONJ_01474 or GFFONJ_01717 or GFFONJ_03420 | -
Ribonucleoside triphosphate reductase  CTP | CTP + Reduced thioredoxin → DCTP + H2O + Oxidized thioredoxin | cytosol | 1.17.4.2 | GFFONJ_00780 | -
Diguanylate cyclase | 2 GTP → Cyclic diguanosine monophosphate + 2 Diphosphate | cytosol | - | GFFONJ_00134 or GFFONJ_01709 or GFFONJ_02162 or GFFONJ_02414 or GFFONJ_02445 or GFFONJ_02727 or GFFONJ_02757 or GFFONJ_02878 or GFFONJ_03185 or GFFONJ_03406 or GFFONJ_03488 or GFFONJ_03573 or GFFONJ_04215 | -
GTP amine hydrolysis (spontaneous) | GTP + H2O + H+ → Ammonium + XTP | cytosol | - | none (spontaneous) | -
Nucleoside triphosphate pyrophosphorylase (xtp) | H2O + XTP → H+ + Diphosphate + Xanthosine 5'-phosphate | cytosol | 3.6.1.-, 3.6.1.66 | GFFONJ_01113 | -
Guanylate cyclase | GTP → 3',5'-Cyclic GMP + Diphosphate | cytosol | 4.6.1.1, 4.6.1.2 | GFFONJ_00162 or GFFONJ_01039 or GFFONJ_01710 or GFFONJ_02727 or GFFONJ_03406 or GFFONJ_03988 | -
3',5'-cyclic-nucleotide phosphodiesterase | 3',5'-Cyclic GMP + H2O → GMP + H+ | cytosol | 3.1.4.17, 3.1.4.35 | GFFONJ_00555 or GFFONJ_00719 or GFFONJ_01275 or GFFONJ_01731 or GFFONJ_02085 or GFFONJ_03445 | -
Inosine hydrolase | H2O + Inosine → Hypoxanthine + D-Ribose | cytosol | 3.2.2.1, 3.2.2.2, 3.2.2.8 | GFFONJ_02913 or GFFONJ_02937 or GFFONJ_04067 | -
Linear diguanylate phosphodiesterase | 5-Phosphoguanylyl(3->5)guanosine + H2O → 2 GMP + H+ | cytosol | - | - | -
Nucleoside-diphosphate kinase (ATP:GDP) | ATP + GDP ⇌ ADP + GTP | cytosol | 2.7.4.6 | GFFONJ_04101 | -
Nucleoside-diphosphate kinase (ATP:UDP) | ATP + UDP ⇌ ADP + UTP | cytosol | 2.7.4.6 | GFFONJ_04101 | -
Nucleoside triphosphate pyrophosphorylase (utp) | H2O + UTP → H+ + Diphosphate + UMP | cytosol | 3.6.1.8, 3.6.1.9 | GFFONJ_00431 or GFFONJ_03420 | -
Ribonucleoside triphosphate reductase  UTP | Reduced thioredoxin + UTP → DUTP + H2O + Oxidized thioredoxin | cytosol | 1.17.4.2 | GFFONJ_00780 | -
Nicotinate-nucleotide adenylyltransferase | ATP + H+ + Nicotinate D-ribonucleotide ⇌ Deamino-NAD+ + Diphosphate | cytosol | 2.7.7.1, 2.7.7.18 | GFFONJ_01237 | -
5'-nucleotidase (CMP) | CMP + H2O → Cytidine + Phosphate | cytosol | 3.1.3.5, 3.1.3.91 | GFFONJ_02197 or GFFONJ_02871 or GFFONJ_03296 | -
Cytidine deaminase | Cytidine + H2O + H+ → Ammonium + Uridine | cytosol | 3.5.4.5 | GFFONJ_00527 or GFFONJ_00601 | -
5'-nucleotidase (AMP) | AMP + H2O → Adenosine + Phosphate | cytosol | 3.1.3.5 | GFFONJ_02871 or GFFONJ_03296 | -
Adenosine kinase | Adenosine + ATP → ADP + AMP + H+ | cytosol | 2.7.1.20, 2.7.1.74 | GFFONJ_01129 or GFFONJ_03686 | -
Nucleoside-triphosphatase (GTP) | GTP + H2O → GDP + H+ + Phosphate | cytosol | 3.6.1.15, 3.6.1.5, 3.6.5.1, 3.6.5.2, 3.6.5.3, 3.6.5.4, 3.6.5.5, 3.6.5.6 | GFFONJ_01072 or GFFONJ_02294 or GFFONJ_03421 or GFFONJ_03710 or (GFFONJ_00904 and GFFONJ_01113 and GFFONJ_03106 and GFFONJ_03709) | -
Nucleoside triphosphate pyrophosphorylase (gtp) | GTP + H2O → GMP + H+ + Diphosphate | cytosol | 3.6.1.-, 3.6.1.8, 3.6.1.9 | GFFONJ_01474 or GFFONJ_03420 | -
Nucleoside triphosphate pyrophosphorylase (atp) | ATP + H2O → AMP + H+ + Diphosphate | cytosol | 3.6.1.8, 3.6.1.9 | GFFONJ_03420 | -
Nucleoside triphosphate tripolyhydrolase | GTP + H2O → Guanosine + Inorganic triphosphate | cytosol | - | GFFONJ_03218 | -
Ribonucleoside-diphosphate reductase (ADP) | ADP + Reduced thioredoxin → DADP + H2O + Oxidized thioredoxin | cytosol | 1.17.4.1 | GFFONJ_00977 or GFFONJ_01043 or GFFONJ_02119 or (GFFONJ_02117 and GFFONJ_02118) | -
Deoxyadenylate kinase | ATP + DAMP ⇌ ADP + DADP | cytosol | 2.7.4.11, 2.7.4.13, 2.7.4.3 | GFFONJ_03686 | -
Nucleoside-diphosphate kinase (ATP:dADP) | ATP + DADP ⇌ ADP + DATP | cytosol | 2.7.4.6 | GFFONJ_04101 | -
DATP amine hydrolysis (spontaneous) | DATP + H2O + H+ → DITP(4-) + Ammonium | cytosol | - | none (spontaneous) | -
Nucleoside triphosphate pyrophosphorylase (ditp) | DITP(4-) + H2O → DIMP C10H12N4O7P + H+ + Diphosphate | cytosol | 3.6.1.-, 3.6.1.66 | GFFONJ_01113 | -
5'-nucleotidase (dIMP) | DIMP C10H12N4O7P + H2O → Deoxyinosine + Phosphate | cytosol | - | - | -
Nucleoside triphosphate pyrophosphorylase (datp) | DATP + H2O → DAMP + H+ + Diphosphate | cytosol | 3.6.1.19, 3.6.1.9 | GFFONJ_03420 | -
5'-nucleotidase (dAMP) | DAMP + H2O → Deoxyadenosine + Phosphate | cytosol | 3.1.3.5, 3.1.3.89 | GFFONJ_02871 | -
Ribonucleoside-diphosphate reductase (ADP) (glutaredoxin) | ADP + Glutaredoxin (reduced) → DADP + Glutaredoxin (oxidized) + H2O | cytosol | - | GFFONJ_01507 or GFFONJ_02117 or (GFFONJ_01507 and GFFONJ_02117) or (GFFONJ_02117 and GFFONJ_02118) or (GFFONJ_02117 and GFFONJ_02407) or (GFFONJ_01507 and GFFONJ_02117 and GFFONJ_02118) or (GFFONJ_02117 and GFFONJ_02118 and GFFONJ_02407) or (GFFONJ_02117 and GFFONJ_02118 and GFFONJ_03198) | -
Ribonucleoside-diphosphate reductase (GDP) | GDP + Reduced thioredoxin → DGDP + H2O + Oxidized thioredoxin | cytosol | 1.17.4.1 | GFFONJ_00977 or GFFONJ_01043 or GFFONJ_02119 or (GFFONJ_02117 and GFFONJ_02118) | -
Deoxyguanylate kinase (dGMP:ATP) | ATP + DGMP ⇌ ADP + DGDP | cytosol | 2.7.4.12, 2.7.4.13, 2.7.4.8 | GFFONJ_04117 | -
Nucleoside-diphosphate kinase (ATP:dGDP) | ATP + DGDP ⇌ ADP + DGTP | cytosol | 2.7.4.6 | GFFONJ_04101 | -
Nucleoside triphosphate pyrophosphorylase (dgtp) | DGTP + H2O → DGMP + H+ + Diphosphate | cytosol | 3.6.1.-, 3.6.1.19, 3.6.1.9 | GFFONJ_01474 or GFFONJ_03420 | -
5'-nucleotidase (dGMP) | DGMP + H2O → Deoxyguanosine + Phosphate | cytosol | 3.1.3.5, 3.1.3.89 | GFFONJ_02871 | -
Nucleoside triphosphate tripolyhydrolase | DGTP + H2O → Deoxyguanosine + Inorganic triphosphate | cytosol | 3.1.5.1 | GFFONJ_03218 or GFFONJ_03287 | -
Ribonucleoside-diphosphate reductase (GDP) (glutaredoxin) | GDP + Glutaredoxin (reduced) → DGDP + Glutaredoxin (oxidized) + H2O | cytosol | - | GFFONJ_01507 or GFFONJ_02117 or (GFFONJ_01507 and GFFONJ_02117) or (GFFONJ_02117 and GFFONJ_02118) or (GFFONJ_02117 and GFFONJ_02407) or (GFFONJ_01507 and GFFONJ_02117 and GFFONJ_02118) or (GFFONJ_02117 and GFFONJ_02118 and GFFONJ_02407) or (GFFONJ_02117 and GFFONJ_02118 and GFFONJ_03198) | -
Ribonucleoside-diphosphate reductase (UDP) | Reduced thioredoxin + UDP → DUDP + H2O + Oxidized thioredoxin | cytosol | 1.17.4.1 | GFFONJ_00977 or GFFONJ_01043 or GFFONJ_02119 or (GFFONJ_02117 and GFFONJ_02118) | -
Ribonucleoside-diphosphate reductase (UDP) (glutaredoxin) | Glutaredoxin (reduced) + UDP → DUDP + Glutaredoxin (oxidized) + H2O | cytosol | - | GFFONJ_01507 or GFFONJ_02117 or (GFFONJ_01507 and GFFONJ_02117) or (GFFONJ_02117 and GFFONJ_02118) or (GFFONJ_02117 and GFFONJ_02407) or (GFFONJ_01507 and GFFONJ_02117 and GFFONJ_02118) or (GFFONJ_02117 and GFFONJ_02118 and GFFONJ_02407) or (GFFONJ_02117 and GFFONJ_02118 and GFFONJ_03198) | -
Ribonucleoside triphosphate reductase  ATP | ATP + Reduced thioredoxin → DATP + H2O + Oxidized thioredoxin | cytosol | 1.17.4.2 | GFFONJ_00780 | -
Ribonucleoside triphosphate reductase  GTP | GTP + Reduced thioredoxin → DGTP + H2O + Oxidized thioredoxin | cytosol | 1.17.4.2 | GFFONJ_00780 | -

Genes: GFFONJ_02871, GFFONJ_01624, GFFONJ_01993, GFFONJ_02725, GFFONJ_03979, GFFONJ_03686, GFFONJ_01039, GFFONJ_02110, GFFONJ_02319, GFFONJ_03988, GFFONJ_01129, GFFONJ_00182, GFFONJ_02736, GFFONJ_01506, GFFONJ_01652, GFFONJ_02749, GFFONJ_03591, GFFONJ_00276, GFFONJ_04074, GFFONJ_00527, GFFONJ_00601, GFFONJ_01029, GFFONJ_04117, GFFONJ_00134, GFFONJ_01709, GFFONJ_02162, GFFONJ_02414, GFFONJ_02445, GFFONJ_02727, GFFONJ_02757, GFFONJ_02878, GFFONJ_03185, GFFONJ_03406, GFFONJ_03488, GFFONJ_03573, GFFONJ_04215, GFFONJ_03581, GFFONJ_02835, GFFONJ_00523, GFFONJ_00526, GFFONJ_01345, GFFONJ_00955, GFFONJ_00162, GFFONJ_01710, GFFONJ_00593, GFFONJ_02434, GFFONJ_02721, GFFONJ_03224, GFFONJ_02713, GFFONJ_02714, GFFONJ_02913, GFFONJ_02937, GFFONJ_04067, GFFONJ_04101, GFFONJ_01237, GFFONJ_02066, GFFONJ_02197, GFFONJ_03296, GFFONJ_02294, GFFONJ_01072, GFFONJ_03421, GFFONJ_03710, GFFONJ_00904, GFFONJ_01113, GFFONJ_03106, GFFONJ_03709, GFFONJ_01115, GFFONJ_01474, GFFONJ_03420, GFFONJ_01717, GFFONJ_00431, GFFONJ_03218, GFFONJ_03287, GFFONJ_00555, GFFONJ_01731, GFFONJ_00719, GFFONJ_01275, GFFONJ_02085, GFFONJ_03445, GFFONJ_04273, GFFONJ_00005, GFFONJ_01788, GFFONJ_00977, GFFONJ_01043, GFFONJ_02119, GFFONJ_02117, GFFONJ_02118, GFFONJ_01507, GFFONJ_02407, GFFONJ_03198, GFFONJ_00780, GFFONJ_03045, GFFONJ_03522, GFFONJ_00521, GFFONJ_04069, GFFONJ_03947, GFFONJ_02600

Subsystem: Nucleotide Salvage Pathway